De Novo Triacylglycerol Biosynthesis TG(21:0/8:0/i-16:0) (SMP0102287, PW103327)

Organism: Mus musculus
Category: Metabolic

Summary:
A triglyceride (TG, triacylglycerol, TAG, or triacylglyceride) is an ester derived from glycerol and three fatty acids. Triglycerides are the main constituents of body fat in humans and other animals, as well as vegetable fat. They are also present in the blood to enable the bidirectional transference of adipose fat and blood glucose from the liver, and are a major component of human skin oils (Wikipedia). De novo biosynthesis of triglycerides is also known as the phosphatidic acid pathway, and it is mainly associated with the liver and adipose tissue. All membrane-localized enzymes are coloured dark green in the image. First, dihydroxyacetone phosphate (or glycerone phosphate) from glycolysis is used by the cytosolic enzyme glycerol-3-phosphate dehydrogenase [NAD(+)] to synthesize sn-glycerol 3-phosphate. Second, the mitochondrial outer membrane enzyme glycerol-3-phosphate acyltransferase esterifies an acyl-group to the sn-1 position of sn-glycerol 3-phosphate to form 1-acyl-sn-glycerol 3-phosphate (lysophosphatidic acid or LPA). The next three steps are localized to the endoplasmic reticulum membrane. The enzyme 1-acyl-sn-glycerol-3-phosphate acyltransferase converts LPA into phosphatidic acid (1,2-diacyl-sn-glycerol 3-phosphate) by esterifying an acyl-group to the sn-2 position of the glycerol backbone. Next, magnesium-dependent phosphatidate phosphatase catalyzes the conversion of phosphatidic acid into diacylglycerol. Last, the enzyme diacylglycerol O-acyltransferase synthesizes triacylglycerol from diacylglycerol and a fatty acyl-CoA.

Reactions:
1. NADH + Dihydroxyacetone phosphate + Hydrogen Ion => NAD + Glycerol 3-phosphate; enzyme: Glycerol-3-phosphate dehydrogenase [NAD(+)], cytoplasmic (Gpd1)
2. Heneicosanoyl-CoA + Glycerol 3-phosphate => Coenzyme A + LPA(21:0/0:0); enzyme: Glycerol-3-phosphate acyltransferase 1, mitochondrial (Gpam)
3. Transport: LPA(21:0/0:0) [Mitochondrial Outer Membrane] => LPA(21:0/0:0) [Endoplasmic Reticulum Membrane]
4. LPA(21:0/0:0) + Octanoyl-CoA => Coenzyme A + PA(21:0/8:0); enzyme: 1-acyl-sn-glycerol-3-phosphate acyltransferase beta (Agpat2)
5. Water + PA(21:0/8:0) => DG(21:0/8:0/0:0) + Phosphate; enzyme: Phosphatidate phosphatase LPIN1 (Lpin1)
6. Isohexadecanoyl-CoA + DG(21:0/8:0/0:0) => TG(21:0/8:0/i-16:0) + Coenzyme A; enzyme: Diacylglycerol O-acyltransferase 1 (Dgat1)

Linked pathways:
Glycolysis via Dihydroxyacetone phosphate

Proteins:
Diacylglycerol O-acyltransferase 1 (Dgat1, Q9Z2A7); Glycerol-3-phosphate acyltransferase 1, mitochondrial (Gpam, Q61586); Phosphatidate phosphatase LPIN1 (Lpin1, Q91ZP3); 1-acyl-sn-glycerol-3-phosphate acyltransferase beta (Agpat2, Q8K3K7); Glycerol-3-phosphate dehydrogenase [NAD(+)], cytoplasmic (Gpd1, P13707)

Metabolites:
Coenzyme A; DG(21:0/8:0/0:0); Dihydroxyacetone phosphate; Glycerol 3-phosphate; Heneicosanoyl-CoA; Hydrogen Ion; Isohexadecanoyl-CoA; LPA(21:0/0:0); NAD; NADH; Octanoyl-CoA; PA(21:0/8:0); Phosphate; TG(21:0/8:0/i-16:0); Water